Clostridium ljungdahlii DSM 13528 (matthiaskoenig/cy3sbml): Aminoacyl-tRNA biosynthesis
Organism: Clostridium ljungdahlii DSM 13528
3 reactions and 3 genes.

reaction | equation | compartment | EC | gene rule | PMID
Isoleucyl-tRNA synthetase | ATP + L-Isoleucine + TRNA(Ile) -> AMP + L-Isoleucyl-tRNA(Ile) + Diphosphate | cytosol | 6.1.1.5 | CLJU_RS00920 | -
Leucyl-tRNA synthetase | ATP + L-Leucine + TRNA(Leu) -> AMP + L-Leucyl-tRNA(Leu) + Diphosphate | cytosol | 6.1.1.4 | CLJU_RS01345 | -
Valyl-tRNA synthetase | ATP + TRNA(Val) + L-Valine -> AMP + Diphosphate + L-Valyl-tRNA(Val) | cytosol | 6.1.1.9 | CLJU_RS17105 | -